Purine metabolism in Ruminococcus bicirculans (ex Wegman et al. 2014)
Subsystem of KBase model GCF_000723465.1, a genome-scale metabolic model of Ruminococcus bicirculans (ex Wegman et al. 2014). It holds 37 reactions and 33 genes.
The model file names no subsystems; reactions are grouped by the subsystem or pathway that their identifiers have in BiGG, VMH, KEGG or MetaCyc, so a group may be only a fragment of its pathway.

reaction | equation | compartment | EC | gene rule | PMID
rxn01358_c0: inosine:phosphate alpha-D-ribosyltransferase | Phosphate + Inosine ⇌ HYXN + Ribose 1-phosphate | cytosol | 2.4.2.1, 2.4.2.15 | RBI_RS00230 | -
rxn00836_c0: IMP:diphosphate phospho-D-ribosyltransferase | PRPP + HYXN → PPi + H+ + IMP | cytosol | 2.4.2.8 | RBI_RS05025 | -
rxn00838_c0: IMP:L-aspartate ligase (GDP-forming) | GTP + L-Aspartate + IMP → Phosphate + GDP + 2 H+ + Adenylosuccinate | cytosol | 6.3.4.4 | RBI_RS05285 | -
rxn00800_c0: N6-(1,2-dicarboxyethyl)AMP AMP-lyase (fumarate-forming) | Adenylosuccinate ⇌ AMP + Fumarate | cytosol | 4.3.2.2 | RBI_RS08225 | -
rxn03136_c0: 1-(5'-Phosphoribosyl)-5-amino-4-(N-succinocarboxamide)-imidazole AMP-lyase | SAICAR ⇌ H+ + Fumarate + AICAR | cytosol | 4.3.2.2 | RBI_RS08225 | -
rxn03137_c0: 10-Formyltetrahydrofolate:5'-phosphoribosyl-5-amino-4-imidazolecarboxamide formyltransferase | 10-Formyltetrahydrofolate + AICAR ⇌ Tetrahydrofolate + FAICAR | cytosol | 2.1.2.3 | RBI_RS10865 | -
rxn03004_c0: 10-Formyltetrahydrofolate:5'-phosphoribosylglycinamide formyltransferase | 10-Formyltetrahydrofolate + GAR ⇌ H+ + Tetrahydrofolate + N-Formyl-GAR | cytosol | 2.1.2.2 | RBI_RS10885 | -
rxn03084_c0: 5'-Phosphoribosylformylglycinamide:L-glutamine amido-ligase (ADP-forming) | H2O + ATP + L-Glutamine + N-Formyl-GAR → ADP + Phosphate + L-Glutamate + H+ + 5'-Phosphoribosylformylglycinamidine | cytosol | 6.3.5.3 | RBI_RS04880 | -
rxn02937_c0: 2-(Formamido)-N1-(5-phosphoribosyl)acetamidine cyclo-ligase (ADP-forming) | ATP + 5'-Phosphoribosylformylglycinamidine ⇌ ADP + Phosphate + H+ + AIR | cytosol | 6.3.3.1 | RBI_RS10890 | -
rxn02938_c0: 1-(5-Phospho-D-ribosyl)-5-amino-4-imidazolecarboxylate carboxy-lyase | H+ + 5'-Phosphoribosyl-4-carboxy-5-aminoimidazole ⇌ CO2 + AIR | cytosol | 4.1.1.21 | RBI_RS10910 or RBI_RS10910 | -
rxn00832_c0: IMP 1,2-hydrolase (decyclizing) | H2O + IMP ⇌ FAICAR | cytosol | 2.1.2.3, 3.5.4.10 | RBI_RS10865 | -
rxn00834_c0: IMP:NAD+ oxidoreductase | H2O + NAD + IMP ⇌ NADH + H+ + XMP | cytosol | 1.1.1.205 | RBI_RS00070 and RBI_RS12035 | -
rxn00917_c0: Xanthosine-5'-phosphate:L-glutamine amido-ligase (AMP-forming) | H2O + ATP + L-Glutamine + XMP → PPi + AMP + L-Glutamate + 3 H+ + GMP | cytosol | 6.3.5.2 | RBI_RS10200 | -
rxn00239_c0: ATP:GMP phosphotransferase | ATP + H+ + GMP ⇌ ADP + GDP | cytosol | 2.7.4.8 | RBI_RS05145 | -
rxn01985_c0: Deoxyinosine:orthophosphate ribosyltransferase | Phosphate + Deoxyinosine ⇌ HYXN + deoxyribose-1-phosphate | cytosol | 2.4.2.1, 2.4.2.4 | RBI_RS00230 | -
rxn01859_c0: Deoxyadenosine:orthophosphate ribosyltransferase | Phosphate + Deoxyadenosine ⇌ Adenine + deoxyribose-1-phosphate | cytosol | 2.4.2.1 | RBI_RS00230 | -
rxn00926_c0: Adenine aminohydrolase | H2O + H+ + Adenine → NH3 + HYXN | cytosol | 3.5.4.2 | RBI_RS09550 | -
rxn01138_c0: Adenosine:phosphate alpha-D-ribosyltransferase | Phosphate + Adenosine ⇌ Adenine + Ribose 1-phosphate | cytosol | 2.4.2.1 | RBI_RS00230 | -
rxn01548_c0: guanosine:phosphate alpha-D-ribosyltransferase | Phosphate + Guanosine ⇌ Guanine + Ribose 1-phosphate | cytosol | 2.4.2.1, 2.4.2.15 | RBI_RS00230 | -
rxn00915_c0: GMP:diphosphate 5-phospho-alpha-D-ribosyltransferase | PRPP + Guanine → PPi + H+ + GMP | cytosol | 2.4.2.22, 2.4.2.7, 2.4.2.8 | RBI_RS05025 | -
rxn01446_c0: Deoxyguanosine:orthophosphate ribosyltransferase | Phosphate + Deoxyguanosine ⇌ Guanine + deoxyribose-1-phosphate | cytosol | 2.4.2.1, 2.4.2.4 | RBI_RS00230 | -
rxn01649_c0: Xanthosine:orthophosphate ribosyltransferase | Phosphate + Xanthosine ⇌ XAN + Ribose 1-phosphate | cytosol | 2.4.2.-, 2.4.2.1 | RBI_RS00230 | -
rxn01544_c0: XMP:pyrophosphate phosphoribosyltransferase | PRPP + XAN → PPi + H+ + XMP | cytosol | 2.4.2.22, 2.4.2.8 | RBI_RS05025 or RBI_RS08930 | -
rxn00097_c0: ATP:AMP phosphotransferase | ATP + AMP + H+ ⇌ 2 ADP | cytosol | 2.7.4.3 | RBI_RS09770 | -
rxn05234_c0: 2'-Deoxyguanosine 5'-triphosphate:oxydized-thioredoxin 2'-oxidoreductase | GTP + trdrd → H2O + dGTP + trdox | cytosol | 1.17.4.2 | RBI_RS01990 and RBI_RS08740 and RBI_RS07225 | -
rxn01352_c0: dGTP triphosphohydrolase | H2O + dGTP ⇌ Deoxyguanosine + Triphosphate | cytosol | 3.1.5.1 | RBI_RS11190 and RBI_RS13850 | -
rxn04457_c0: rxn04457 | 5-Hydroxy-2-oxo-4-ureido-2,5-dihydro-1H-imidazole-5-carboxylate → CO2 + (R)-Allantoin | cytosol | - | - | -
rxn00790_c0: 5-phosphoribosylamine:diphosphate phospho-alpha-D-ribosyltransferase (glutamate-amidating) | H2O + L-Glutamine + PRPP → PPi + L-Glutamate + H+ + 5-Phosphoribosylamine | cytosol | 2.4.2.14 | RBI_RS10900 and RBI_RS10895 | -
rxn02895_c0: 5-Phospho-D-ribosylamine:glycine ligase (ADP-forming) | ATP + Glycine + 5-Phosphoribosylamine → ADP + Phosphate + H+ + GAR | cytosol | 6.3.4.13 | RBI_RS10855 | -
rxn01509_c0: ATP:(d)GMP phosphotransferase | ATP + H+ + dGMP ⇌ ADP + dGDP | cytosol | 2.7.4.12, 2.7.4.8 | RBI_RS05145 | -
rxn03147_c0: 1-(5-Phosphoribosyl)-5-amino-4-carboxyimidazole:L-aspartate ligase (ADP-forming) | ATP + L-Aspartate + 5'-Phosphoribosyl-4-carboxy-5-aminoimidazole → ADP + Phosphate + H+ + SAICAR | cytosol | 6.3.2.6 | RBI_RS10905 | -
rxn00775_c0: ADPribose ribophosphohydrolase | H2O + ADPribose → AMP + 2 H+ + ribose-5-phosphate | cytosol | 3.6.1.-, 3.6.1.13, 3.6.1.21 | RBI_RS10400 | -
rxn00303_c0: ATP:GTP 3'-diphosphotransferase | ATP + GTP ⇌ AMP + 2 H+ + Guanosine 5'-triphosphate,3'-diphosphate | cytosol | 2.7.6.5 | RBI_RS06475 | -
rxn00101_c0: Urea amidohydrolase | H2O + 2 H+ + Urea → CO2 + 2 NH3 | cytosol | 3.5.1.5 | (RBI_RS09645 and RBI_RS09650) or (RBI_RS09655 and RBI_RS09660 and RBI_RS09665 and RBI_RS09670) | -
rxn01127_c0: ATP:dAMP phosphotransferase | ATP + H+ + dAMP ⇌ ADP + dADP | cytosol | 2.7.4.11, 2.7.4.3 | RBI_RS09770 | -
rxn05232_c0: 2'-Deoxyadenosine 5'-triphosphate:oxydized-thioredoxin 2'-oxidoreductase | ATP + trdrd → H2O + dATP + trdox | cytosol | 1.17.4.2 | RBI_RS01990 and RBI_RS08740 and RBI_RS07225 | -
rxn00114_c0: ATP:carbamate phosphotransferase | ATP + CO2 + NH3 → ADP + 2 H+ + Carbamoylphosphate | cytosol | 2.7.2.2 | - | -